A KEGG organism pathway
Organism: Ferruginibacter albus (Prokaryotes > Bacteria > Bacteroidota > Ferruginibacter) (part 3 of 6)
Derived from the reference map by orthology, which does not show that the pathway is active here.

Reaction sequence 31:
Step 4: D-glycero-alpha-D-manno-Heptose 1-phosphate <=> GDP-D-glycero-alpha-D-manno-heptose. D-glycero-alpha-D-manno-Heptose 1-phosphate + GTP <=> GDP-D-glycero-alpha-D-manno-heptose + Diphosphate (R09772, EC 2.7.7.71). Catalysed by D-glycero-alpha-D-manno-heptose 1-phosphate guanylyltransferase: K9M53_08230.

Reaction sequence 32:
Step 1: UDP-N-acetyl-alpha-D-glucosamine <=> UDP-N-acetyl-2-amino-2-deoxy-D-glucuronate. UDP-N-acetyl-alpha-D-glucosamine + 2 NAD+ + H2O <=> UDP-N-acetyl-2-amino-2-deoxy-D-glucuronate + 2 NADH + 2 H+ (R00421, EC 1.1.1.136). Catalysed by UDP-N-acetyl-D-glucosamine/UDP-N-acetyl-D-galactosamine dehydrogenase: K9M53_02375.
Step 2: UDP-N-acetyl-2-amino-2-deoxy-D-glucuronate <=> UDP-N-acetyl-D-galactosaminuronic acid (R08706, EC 5.1.3.45). Catalysed by UDP-N-acetylglucosamine/UDP-N-acetyl-alpha-D-glucosaminouronate 4-epimerase: K9M53_02380.
Step 3: From the substrate of step 1: UDP-N-acetyl-alpha-D-glucosamine <=> UDP-N-acetyl-D-galactosamine (R00418, EC 5.1.3.7). Catalysed by UDP-N-acetylglucosamine/UDP-N-acetyl-alpha-D-glucosaminouronate 4-epimerase: K9M53_02380.
Step 4: UDP-N-acetyl-D-galactosamine <=> UDP-N-acetyl-D-galactosaminuronic acid. UDP-N-acetyl-D-galactosamine + 2 NAD+ + H2O <=> UDP-N-acetyl-D-galactosaminuronic acid + 2 NADH + 2 H+ (R06894, EC 1.1.1.-). Catalysed by UDP-N-acetyl-D-glucosamine/UDP-N-acetyl-D-galactosamine dehydrogenase: K9M53_02375.

Reaction sequence 33:
Step 1: Dimethylallyl diphosphate + Isopentenyl diphosphate <=> Geranyl diphosphate. Dimethylallyl diphosphate + Isopentenyl diphosphate <=> Diphosphate + Geranyl diphosphate (R01658, EC 2.5.1.1). Catalysed by geranylgeranyl diphosphate synthase, type II: K9M53_08120.
Step 2: Geranyl diphosphate + Isopentenyl diphosphate <=> trans,trans-Farnesyl diphosphate. Geranyl diphosphate + Isopentenyl diphosphate <=> Diphosphate + trans,trans-Farnesyl diphosphate (R02003, EC 2.5.1.10). Catalysed by geranylgeranyl diphosphate synthase, type II: K9M53_08120.
Step 3: trans,trans-Farnesyl diphosphate + Isopentenyl diphosphate <=> Geranylgeranyl diphosphate. trans,trans-Farnesyl diphosphate + Isopentenyl diphosphate <=> Diphosphate + Geranylgeranyl diphosphate (R02061, EC 2.5.1.29). Catalysed by geranylgeranyl diphosphate synthase, type II: K9M53_08120.

Reaction sequence 34:
Step 1: Pyruvate + Thiamin diphosphate => 2-(alpha-Hydroxyethyl)thiamine diphosphate. Pyruvate + Thiamin diphosphate <=> 2-(alpha-Hydroxyethyl)thiamine diphosphate + CO2 (R00014, EC 1.2.4.1, 2.2.1.6). Catalysed by pyruvate dehydrogenase E1 component subunit alpha: pdhA (K9M53_09935); pyruvate dehydrogenase E1 component subunit beta: K9M53_11365; acetolactate synthase I/II/III large subunit: ilvB; acetolactate synthase I/III small subunit: ilvN.
Step 2: 2-(alpha-Hydroxyethyl)thiamine diphosphate + Enzyme N6-(lipoyl)lysine <=> [Dihydrolipoyllysine-residue acetyltransferase] S-acetyldihydrolipoyllysine + Thiamin diphosphate (R03270, EC 1.2.4.1). Catalysed by pyruvate dehydrogenase E1 component subunit alpha: pdhA; pyruvate dehydrogenase E1 component subunit beta: K9M53_11365.
Step 3: [Dihydrolipoyllysine-residue acetyltransferase] S-acetyldihydrolipoyllysine => Acetyl-CoA + Enzyme N6-(dihydrolipoyl)lysine. Acetyl-CoA + Enzyme N6-(dihydrolipoyl)lysine <=> CoA + [Dihydrolipoyllysine-residue acetyltransferase] S-acetyldihydrolipoyllysine (R02569, EC 2.3.1.12). Catalysed by pyruvate dehydrogenase E2 component (dihydrolipoyllysine-residue acetyltransferase): K9M53_02005.
  Alternative to steps 1-3: Pyruvate <=> Acetyl-CoA. Pyruvate + CoA + NAD+ <=> Acetyl-CoA + CO2 + NADH + H+ (R00209, EC 1.2.1.104). Catalysed by pyruvate dehydrogenase E1 component subunit alpha: pdhA; pyruvate dehydrogenase E1 component subunit beta: K9M53_11365; dihydrolipoyl dehydrogenase: lpdA; pyruvate dehydrogenase E2 component (dihydrolipoyllysine-residue acetyltransferase): K9M53_02005. Alternatively: 2 Reduced ferredoxin + Acetyl-CoA + CO2 + 2 H+ <=> 2 Oxidized ferredoxin + Pyruvate + CoA (R01196, EC 1.2.7.11). Catalysed by 2-oxoglutarate/2-oxoacid ferredoxin oxidoreductase subunit alpha: K9M53_01165; 2-oxoglutarate/2-oxoacid ferredoxin oxidoreductase subunit beta: K9M53_14650.
Step 4: Enzyme N6-(dihydrolipoyl)lysine <=> Enzyme N6-(lipoyl)lysine. Reaction R07618 (lpdA), as in step 6 of reaction sequence 2.

Reaction sequence 35:
Step 1: Phosphatidate <=> CDP-diacylglycerol. CTP + Phosphatidate <=> Diphosphate + CDP-diacylglycerol (R01799, EC 2.7.7.41). Catalysed by phosphatidate cytidylyltransferase: K9M53_14800.
Step 2: CDP-diacylglycerol <=> Phosphatidylserine. CDP-diacylglycerol + L-Serine <=> CMP + Phosphatidylserine (R01800, EC 2.7.8.8). Catalysed by CDP-diacylglycerol---serine O-phosphatidyltransferase: K9M53_12460.
Step 3: Phosphatidylserine <=> Phosphatidylethanolamine. Phosphatidylserine <=> Phosphatidylethanolamine + CO2 (R02055, EC 4.1.1.65). Catalysed by phosphatidylserine decarboxylase: K9M53_15135.

Reaction sequence 36 (genes listed for only part of it):
Step 1: D-Glucose 1-phosphate <=> UDP-glucose. Reaction R00289. No gene is listed for this step.
Step 2: UDP-glucose <=> Amylose. Reaction R00292. No gene is listed for this step.
Step 3: From the substrate of step 1: D-Glucose 1-phosphate <=> ADP-glucose. ATP + D-Glucose 1-phosphate <=> Diphosphate + ADP-glucose (R00948, EC 2.7.7.27). Catalysed by glucose-1-phosphate adenylyltransferase: K9M53_07935.
Step 4: ADP-glucose <=> Amylose. ADP-glucose + Amylose <=> ADP + Amylose (R02421, EC 2.4.1.21). Catalysed by starch synthase: K9M53_07930, K9M53_10745.
Step 5: Amylose <=> Starch (R02110, EC 2.4.1.18). Catalysed by 1,4-alpha-glucan branching enzyme: glgB (K9M53_07945).

Reaction sequence 37:
Step 1: GDP-mannose <=> GDP-4-dehydro-6-deoxy-D-mannose. GDP-mannose <=> GDP-4-dehydro-6-deoxy-D-mannose + H2O (R00888, EC 4.2.1.47). Catalysed by GDPmannose 4,6-dehydratase: K9M53_05455, gmd (K9M53_05470).
Step 2: GDP-4-dehydro-6-deoxy-D-mannose <=> GDP-6-deoxy-D-mannose. GDP-6-deoxy-D-mannose + NAD+ <=> GDP-4-dehydro-6-deoxy-D-mannose + NADH + H+ (R03397, EC 1.1.1.281). Catalysed by GDP-4-dehydro-6-deoxy-D-mannose reductase: K9M53_05440. Alternatively: GDP-6-deoxy-D-mannose + NADP+ <=> GDP-4-dehydro-6-deoxy-D-mannose + NADPH + H+ (R03399, EC 1.1.1.281). Catalysed by GDP-4-dehydro-6-deoxy-D-mannose reductase: K9M53_05440.

Reaction sequence 38:
Step 1: L-Serine <=> O-Acetyl-L-serine. L-Serine + Acetyl-CoA <=> O-Acetyl-L-serine + CoA (R00586, EC 2.3.1.30). Catalysed by serine O-acetyltransferase: K9M53_04710.
Step 2: O-Acetyl-L-serine + Hydrogen sulfide <=> L-Cysteine. O-Acetyl-L-serine + Hydrogen sulfide <=> L-Cysteine + Acetate (R00897, EC 2.5.1.47). Catalysed by cysteine synthase: cysK (K9M53_04715).

Reaction sequence 39:
Step 1: UDP-glucose <=> UDP-alpha-D-galactose (R00291, EC 5.1.3.2). Catalysed by UDP-glucose 4-epimerase: galE (K9M53_01380).
Step 2: UDP-alpha-D-galactose <=> UDP-alpha-D-galactofuranose (R00505, EC 5.4.99.9). Catalysed by UDP-galactopyranose mutase: glf (K9M53_00685), glf (K9M53_05225).

Reaction sequence 40 (genes listed for only part of it):
Step 1: GTP <=> Formamidopyrimidine nucleoside triphosphate. GTP + H2O <=> Formamidopyrimidine nucleoside triphosphate (R00428, EC 3.5.4.16). Catalysed by GTP cyclohydrolase IA: folE (K9M53_09015).
Step 2: Formamidopyrimidine nucleoside triphosphate <=> 2,5-Diaminopyrimidine nucleoside triphosphate. Formamidopyrimidine nucleoside triphosphate + H2O <=> 2,5-Diaminopyrimidine nucleoside triphosphate + Formate (R05046, EC 3.5.4.16). Catalysed by GTP cyclohydrolase IA: folE.
Step 3: 2,5-Diaminopyrimidine nucleoside triphosphate <=> 2,5-Diamino-6-(5'-triphosphoryl-3',4'-trihydroxy-2'-oxopentyl)-amino-4-oxopyrimidine (R05048, EC 3.5.4.16). Catalysed by GTP cyclohydrolase IA: folE.
Step 4: 2,5-Diamino-6-(5'-triphosphoryl-3',4'-trihydroxy-2'-oxopentyl)-amino-4-oxopyrimidine <=> 7,8-Dihydroneopterin 3'-triphosphate. 7,8-Dihydroneopterin 3'-triphosphate + H2O <=> 2,5-Diamino-6-(5'-triphosphoryl-3',4'-trihydroxy-2'-oxopentyl)-amino-4-oxopyrimidine (R04639, EC 3.5.4.16). Catalysed by GTP cyclohydrolase IA: folE.
Step 5: 7,8-Dihydroneopterin 3'-triphosphate <=> Dihydroneopterin phosphate. Reaction R04638. No gene is listed for this step.
Step 6: Dihydroneopterin phosphate <=> 7,8-Dihydroneopterin. Reaction R04621. No gene is listed for this step.
Step 7: 7,8-Dihydroneopterin <=> 6-(Hydroxymethyl)-7,8-dihydropterin. 7,8-Dihydroneopterin <=> Glycolaldehyde + 6-(Hydroxymethyl)-7,8-dihydropterin (R03504, EC 4.1.2.25). Catalysed by 7,8-dihydroneopterin aldolase/epimerase/oxygenase: K9M53_08925.
Step 8: 6-(Hydroxymethyl)-7,8-dihydropterin <=> 6-Hydroxymethyl-7,8-dihydropterin diphosphate. ATP + 6-(Hydroxymethyl)-7,8-dihydropterin <=> AMP + 6-Hydroxymethyl-7,8-dihydropterin diphosphate (R03503, EC 2.7.6.3). Catalysed by 2-amino-4-hydroxy-6-hydroxymethyldihydropteridine diphosphokinase: folK (K9M53_12695).
Step 9: From the product of step 7: 6-(Hydroxymethyl)-7,8-dihydropterin <=> Dihydropteroate. 6-(Hydroxymethyl)-7,8-dihydropterin + 4-Aminobenzoate <=> Dihydropteroate + H2O (R03066, EC 2.5.1.15). Catalysed by dihydropteroate synthase: folP (K9M53_09980).
Step 10: From the product of step 8: 6-Hydroxymethyl-7,8-dihydropterin diphosphate <=> Dihydropteroate. 6-Hydroxymethyl-7,8-dihydropterin diphosphate + 4-Aminobenzoate <=> Diphosphate + Dihydropteroate (R03067, EC 2.5.1.15). Catalysed by dihydropteroate synthase: folP.
Step 11: Dihydropteroate <=> Dihydrofolate. ATP + Dihydropteroate + L-Glutamate <=> ADP + Orthophosphate + Dihydrofolate (R02237, EC 6.3.2.12, 6.3.2.17). Catalysed by dihydrofolate synthase / folylpolyglutamate synthase: K9M53_04425.
Step 12: Dihydrofolate <=> Tetrahydrofolate. Tetrahydrofolate + NAD+ <=> Dihydrofolate + NADH + H+ (R00936, EC 1.5.1.3). Catalysed by dihydrofolate reductase: K9M53_01775. Alternatively: Tetrahydrofolate + NADP+ <=> Dihydrofolate + NADPH + H+ (R00939, EC 1.5.1.3). Catalysed by dihydrofolate reductase: K9M53_01775.

Reaction sequence 41 (genes listed for only part of it):
Step 1: UDP-N-acetyl-alpha-D-glucosamine <=> UDP-3-O-(3-hydroxytetradecanoyl)-N-acetylglucosamine. (3R)-3-Hydroxytetradecanoyl-[acyl-carrier protein] + UDP-N-acetyl-alpha-D-glucosamine <=> Acyl-carrier protein + UDP-3-O-(3-hydroxytetradecanoyl)-N-acetylglucosamine (R04567, EC 2.3.1.129). Catalysed by UDP-N-acetylglucosamine acyltransferase: lpxA (K9M53_01615).
Step 2: UDP-3-O-(3-hydroxytetradecanoyl)-N-acetylglucosamine <=> UDP-3-O-(3-hydroxytetradecanoyl)-D-glucosamine. UDP-3-O-(3-hydroxytetradecanoyl)-N-acetylglucosamine + H2O <=> UDP-3-O-(3-hydroxytetradecanoyl)-D-glucosamine + Acetate (R04587, EC 3.5.1.108). Catalysed by UDP-3-O-[3-hydroxymyristoyl] N-acetylglucosamine deacetylase / 3-hydroxyacyl-[acyl-carrier-protein] dehydratase: K9M53_01620.
Step 3: UDP-3-O-(3-hydroxytetradecanoyl)-D-glucosamine <=> UDP-2,3-bis(3-hydroxytetradecanoyl)glucosamine. UDP-3-O-(3-hydroxytetradecanoyl)-D-glucosamine + (3R)-3-Hydroxytetradecanoyl-[acyl-carrier protein] <=> UDP-2,3-bis(3-hydroxytetradecanoyl)glucosamine + Acyl-carrier protein (R04550, EC 2.3.1.191). Catalysed by UDP-3-O-[3-hydroxymyristoyl] glucosamine N-acyltransferase: lpxD (K9M53_01625), K9M53_15060.
Step 4: UDP-2,3-bis(3-hydroxytetradecanoyl)glucosamine <=> Lipid X. UDP-2,3-bis(3-hydroxytetradecanoyl)glucosamine + H2O <=> UMP + Lipid X (R04549, EC 3.6.1.54). Catalysed by UDP-2,3-diacylglucosamine hydrolase: K9M53_14865.
Step 5: UDP-2,3-bis(3-hydroxytetradecanoyl)glucosamine + Lipid X <=> Lipid A disaccharide. UDP-2,3-bis(3-hydroxytetradecanoyl)glucosamine + Lipid X <=> UDP + Lipid A disaccharide (R04606, EC 2.4.1.182). Catalysed by lipid-A-disaccharide synthase: lpxB (K9M53_03130).
Step 6: Lipid A disaccharide <=> 2,3,2'3'-Tetrakis(3-hydroxytetradecanoyl)-D-glucosaminyl-1,6-beta-D-glucosamine 1,4'-bisphosphate. ATP + Lipid A disaccharide <=> ADP + 2,3,2'3'-Tetrakis(3-hydroxytetradecanoyl)-D-glucosaminyl-1,6-beta-D-glucosamine 1,4'-bisphosphate (R04657, EC 2.7.1.130). Catalysed by tetraacyldisaccharide 4'-kinase: lpxK (K9M53_08595).
Step 7: 2,3,2'3'-Tetrakis(3-hydroxytetradecanoyl)-D-glucosaminyl-1,6-beta-D-glucosamine 1,4'-bisphosphate <=> 3-Deoxy-D-manno-octulosonyl-lipid IV(A). 2,3,2'3'-Tetrakis(3-hydroxytetradecanoyl)-D-glucosaminyl-1,6-beta-D-glucosamine 1,4'-bisphosphate + CMP-3-deoxy-D-manno-octulosonate <=> 3-Deoxy-D-manno-octulosonyl-lipid IV(A) + CMP (R04658, EC 2.4.99.12). Catalysed by 3-deoxy-D-manno-octulosonic-acid transferase: K9M53_12230.
Step 8: 3-Deoxy-D-manno-octulosonyl-lipid IV(A) <=> KDO2-lipid IVA. 3-Deoxy-D-manno-octulosonyl-lipid IV(A) + CMP-3-deoxy-D-manno-octulosonate <=> KDO2-lipid IVA + CMP (R05074, EC 2.4.99.13). Catalysed by 3-deoxy-D-manno-octulosonic-acid transferase: K9M53_12230.
Step 9: KDO2-lipid IVA <=> Lauroyl-KDO2-lipid IV(A). Dodecanoyl-[acyl-carrier protein] + KDO2-lipid IVA <=> Lauroyl-KDO2-lipid IV(A) + Acyl-carrier protein (R05146, EC 2.3.1.241). Catalysed by Kdo2-lipid IVA lauroyltransferase/acyltransferase: K9M53_14430.
Step 10: Lauroyl-KDO2-lipid IV(A) <=> KDO2-lipid A. Reaction R05075. No gene is listed for this step.

Reaction sequence 42 (genes listed for only part of it):
Step 1: L-Aspartate <=> 4-Phospho-L-aspartate. Reaction R00480 (K9M53_02080, K9M53_12360, thrA), as in step 1 of reaction sequence 10.
Step 2: 4-Phospho-L-aspartate <=> L-Aspartate 4-semialdehyde. Reaction R02291 (K9M53_01110), as in step 2 of reaction sequence 10.
Step 3: L-Aspartate 4-semialdehyde <=> (2S,4S)-4-Hydroxy-2,3,4,5-tetrahydrodipicolinate. Reaction R10147 (dapA), as in step 3 of reaction sequence 10.
Step 4: (2S,4S)-4-Hydroxy-2,3,4,5-tetrahydrodipicolinate <=> 2,3,4,5-Tetrahydrodipicolinate. Reaction R04198 (dapB), as in step 4 of reaction sequence 10. Alternatively: Reaction R04199 (dapB), as in step 4 of reaction sequence 10.
Step 5: 2,3,4,5-Tetrahydrodipicolinate <=> N-Succinyl-2-L-amino-6-oxoheptanedioate. Succinyl-CoA + 2,3,4,5-Tetrahydrodipicolinate + H2O <=> CoA + N-Succinyl-2-L-amino-6-oxoheptanedioate (R04365, EC 2.3.1.117). Catalysed by 2,3,4,5-tetrahydropyridine-2,6-dicarboxylate N-succinyltransferase: K9M53_03880.
Step 6: N-Succinyl-2-L-amino-6-oxoheptanedioate <=> N-Succinyl-LL-2,6-diaminoheptanedioate. N-Succinyl-LL-2,6-diaminoheptanedioate + 2-Oxoglutarate <=> N-Succinyl-2-L-amino-6-oxoheptanedioate + L-Glutamate (R04475, EC 2.6.1.17). Catalysed by acetylornithine/N-succinyldiaminopimelate aminotransferase: K9M53_11770.
Step 7: N-Succinyl-LL-2,6-diaminoheptanedioate <=> LL-2,6-Diaminoheptanedioate. Reaction R02734. No gene is listed for this step.
Step 8: LL-2,6-Diaminoheptanedioate <=> meso-2,6-Diaminoheptanedioate. Reaction R02735 (dapF), as in step 6 of reaction sequence 10.
Step 9: meso-2,6-Diaminoheptanedioate <=> L-Lysine. Reaction R00451 (lysA), as in step 7 of reaction sequence 10.

Reaction sequence 43 (genes listed for only part of it):
Step 1: L-Aspartate <=> 4-Phospho-L-aspartate. Reaction R00480 (K9M53_02080, K9M53_12360, thrA), as in step 1 of reaction sequence 10.
Step 2: 4-Phospho-L-aspartate <=> L-Aspartate 4-semialdehyde. Reaction R02291 (K9M53_01110), as in step 2 of reaction sequence 10.
Step 3: L-Aspartate 4-semialdehyde <=> L-Homoserine. Reaction R01773 (thrA), as in step 3 of reaction sequence 15. Alternatively: Reaction R01775 (thrA), as in step 3 of reaction sequence 15.
Step 4: L-Homoserine <=> O-Succinyl-L-homoserine. Succinyl-CoA + L-Homoserine <=> CoA + O-Succinyl-L-homoserine (R01777, EC 2.3.1.46). Catalysed by homoserine O-acetyltransferase/O-succinyltransferase: metX (K9M53_04785).
Step 5: O-Succinyl-L-homoserine <=> L-Cystathionine. Reaction R03260. No gene is listed for this step.
Step 6: From the product of step 3: L-Homoserine <=> O-Phospho-L-homoserine. Reaction R01771 (K9M53_04905), as in step 4 of reaction sequence 15.
Step 7: O-Phospho-L-homoserine <=> L-Cystathionine. Reaction R13363. No gene is listed for this step.
Step 8: L-Cystathionine <=> L-Homocysteine. L-Cystathionine + H2O <=> L-Homocysteine + Ammonia + Pyruvate (R01286, EC 4.4.1.13). Catalysed by cysteine-S-conjugate beta-lyase: K9M53_15885.
Step 9: L-Homocysteine <=> L-Methionine. 5-Methyltetrahydrofolate + L-Homocysteine <=> Tetrahydrofolate + L-Methionine (R00946, EC 2.1.1.13). Catalysed by 5-methyltetrahydrofolate--homocysteine methyltransferase: metH (K9M53_00910), K9M53_00915. Alternatively: 5-Methyltetrahydropteroyltri-L-glutamate + L-Homocysteine <=> Tetrahydropteroyltri-L-glutamate + L-Methionine (R04405, EC 2.1.1.14). Catalysed by 5-methyltetrahydropteroyltriglutamate--homocysteine methyltransferase: metE (K9M53_00375).

Reaction sequence 44 (genes listed for only part of it):
Step 1: GTP <=> 2,5-Diamino-6-(5-phospho-D-ribosylamino)pyrimidin-4(3H)-one. GTP + 4 H2O <=> Formate + 2,5-Diamino-6-(5-phospho-D-ribosylamino)pyrimidin-4(3H)-one + 2 Orthophosphate (R00425, EC 3.5.4.25). Catalysed by 3,4-dihydroxy 2-butanone 4-phosphate synthase / GTP cyclohydrolase II: K9M53_03140.
Step 2: 2,5-Diamino-6-(5-phospho-D-ribosylamino)pyrimidin-4(3H)-one <=> 5-Amino-6-(5'-phosphoribosylamino)uracil. 2,5-Diamino-6-(5-phospho-D-ribosylamino)pyrimidin-4(3H)-one + H2O <=> 5-Amino-6-(5'-phosphoribosylamino)uracil + Ammonia (R03459, EC 3.5.4.26). Catalysed by diaminohydroxyphosphoribosylaminopyrimidine deaminase / 5-amino-6-(5-phosphoribosylamino)uracil reductase: ribD (K9M53_01875).
Step 3: 5-Amino-6-(5'-phosphoribosylamino)uracil <=> 5-Amino-6-(5'-phospho-D-ribitylamino)uracil. 5-Amino-6-(5'-phospho-D-ribitylamino)uracil + NADP+ <=> 5-Amino-6-(5'-phosphoribosylamino)uracil + NADPH + H+ (R03458, EC 1.1.1.193). Catalysed by diaminohydroxyphosphoribosylaminopyrimidine deaminase / 5-amino-6-(5-phosphoribosylamino)uracil reductase: ribD.
Step 4: 5-Amino-6-(5'-phospho-D-ribitylamino)uracil <=> 5-Amino-6-(1-D-ribitylamino)uracil. Reaction R07280. No gene is listed for this step.
Step 5: New starting compound: D-Ribulose 5-phosphate <=> L-3,4-Dihydroxybutan-2-one 4-phosphate. D-Ribulose 5-phosphate <=> L-3,4-Dihydroxybutan-2-one 4-phosphate + Formate (R07281, EC 4.1.99.12). Catalysed by 3,4-dihydroxy 2-butanone 4-phosphate synthase / GTP cyclohydrolase II: K9M53_03140.
Step 6: 5-Amino-6-(1-D-ribitylamino)uracil + L-3,4-Dihydroxybutan-2-one 4-phosphate <=> 6,7-Dimethyl-8-(D-ribityl)lumazine. 5-Amino-6-(1-D-ribitylamino)uracil + L-3,4-Dihydroxybutan-2-one 4-phosphate <=> 6,7-Dimethyl-8-(D-ribityl)lumazine + 2 H2O + Orthophosphate (R04457, EC 2.5.1.78). Catalysed by 6,7-dimethyl-8-ribityllumazine synthase: ribH (K9M53_09925).
Step 7: 6,7-Dimethyl-8-(D-ribityl)lumazine <=> Riboflavin. 2 6,7-Dimethyl-8-(D-ribityl)lumazine <=> Riboflavin + 5-Amino-6-(1-D-ribitylamino)uracil (R00066, EC 2.5.1.9). Catalysed by riboflavin synthase: K9M53_07545.
Step 8: Riboflavin <=> FMN. ATP + Riboflavin <=> ADP + FMN (R00549, EC 2.7.1.26). Catalysed by riboflavin kinase / FMN adenylyltransferase: K9M53_06890.
Step 9: FMN <=> FAD. ATP + FMN <=> Diphosphate + FAD (R00161, EC 2.7.7.2). Catalysed by riboflavin kinase / FMN adenylyltransferase: K9M53_06890.

Reaction sequence 45:
Step 1: L-Glutamine <=> Carbamoyl phosphate. 2 ATP + L-Glutamine + HCO3- + H2O <=> 2 ADP + Orthophosphate + L-Glutamate + Carbamoyl phosphate (R00575, EC 6.3.5.5). Catalysed by carbamoyl-phosphate synthase large subunit: carB (K9M53_15005); carbamoyl-phosphate synthase small subunit: carA (K9M53_04370).
Step 2: Carbamoyl phosphate <=> N-Carbamoyl-L-aspartate. Carbamoyl phosphate + L-Aspartate <=> Orthophosphate + N-Carbamoyl-L-aspartate (R01397, EC 2.1.3.2). Catalysed by aspartate carbamoyltransferase catalytic subunit: K9M53_07285.
Step 3: N-Carbamoyl-L-aspartate <=> (S)-Dihydroorotate. (S)-Dihydroorotate + H2O <=> N-Carbamoyl-L-aspartate (R01993, EC 3.5.2.3). Catalysed by dihydroorotase: K9M53_02130, K9M53_08260.
Step 4: (S)-Dihydroorotate <=> Orotate. (S)-Dihydroorotate + Quinone <=> Orotate + Hydroquinone (R01868, EC 1.3.5.2). Catalysed by dihydroorotate dehydrogenase: K9M53_02225.
Step 5: Orotate + 5-Phospho-alpha-D-ribose 1-diphosphate <=> Orotidine 5'-phosphate. Orotidine 5'-phosphate + Diphosphate <=> Orotate + 5-Phospho-alpha-D-ribose 1-diphosphate (R01870, EC 2.4.2.10). Catalysed by orotate phosphoribosyltransferase: pyrE (K9M53_10420).
Step 6: Orotidine 5'-phosphate <=> UMP. Orotidine 5'-phosphate <=> UMP + CO2 (R00965, EC 4.1.1.23). Catalysed by orotidine-5'-phosphate decarboxylase: pyrF (K9M53_01915).

Reaction sequence 46 (genes listed for only part of it):
Step 1: Malonyl-[acyl-carrier protein] <=> Malonyl-[acp] methyl ester. Reaction R09543. No gene is listed for this step.
Step 2: Malonyl-[acp] methyl ester <=> 3-Ketoglutaryl-[acp] methyl ester. Malonyl-[acp] methyl ester + Malonyl-[acyl-carrier protein] <=> 3-Ketoglutaryl-[acp] methyl ester + CO2 + Acyl-carrier protein (R10115, EC 2.3.1.179). Catalysed by 3-oxoacyl-[acyl-carrier-protein] synthase II: fabF.
Step 3: 3-Ketoglutaryl-[acp] methyl ester <=> 3-Hydroxyglutaryl-[acp] methyl ester. 3-Ketoglutaryl-[acp] methyl ester + NADPH + H+ <=> 3-Hydroxyglutaryl-[acp] methyl ester + NADP+ (R10116, EC 1.1.1.100). Catalysed by 3-oxoacyl-[acyl-carrier protein] reductase: fabG.
Step 4: 3-Hydroxyglutaryl-[acp] methyl ester <=> Enoylglutaryl-[acp] methyl ester. Reaction R10117. No gene is listed for this step.
Step 5: Enoylglutaryl-[acp] methyl ester <=> Glutaryl-[acp] methyl ester. Enoylglutaryl-[acp] methyl ester + NADPH + H+ <=> Glutaryl-[acp] methyl ester + NADP+ (R10118, EC 1.3.1.10). Catalysed by enoyl-[acyl-carrier protein] reductase I: K9M53_09100.
Step 6: Glutaryl-[acp] methyl ester <=> 3-Ketopimeloyl-[acp] methyl ester. Glutaryl-[acp] methyl ester + Malonyl-[acyl-carrier protein] <=> 3-Ketopimeloyl-[acp] methyl ester + CO2 + Acyl-carrier protein (R10119, EC 2.3.1.179). Catalysed by 3-oxoacyl-[acyl-carrier-protein] synthase II: fabF.
Step 7: 3-Ketopimeloyl-[acp] methyl ester <=> 3-Hydroxypimeloyl-[acp] methyl ester. 3-Ketopimeloyl-[acp] methyl ester + NADPH + H+ <=> 3-Hydroxypimeloyl-[acp] methyl ester + NADP+ (R10120, EC 1.1.1.100). Catalysed by 3-oxoacyl-[acyl-carrier protein] reductase: fabG.
Step 8: 3-Hydroxypimeloyl-[acp] methyl ester <=> Enoylpimeloyl-[acp] methyl ester. Reaction R10121. No gene is listed for this step.
Step 9: Enoylpimeloyl-[acp] methyl ester <=> Pimeloyl-[acyl-carrier protein] methyl ester. Enoylpimeloyl-[acp] methyl ester + NADPH + H+ <=> Pimeloyl-[acyl-carrier protein] methyl ester + NADP+ (R10122, EC 1.3.1.10). Catalysed by enoyl-[acyl-carrier protein] reductase I: K9M53_09100.
Step 10: Pimeloyl-[acyl-carrier protein] methyl ester <=> Pimeloyl-[acyl-carrier protein]. Reaction R09725. No gene is listed for this step.

Reaction sequence 47 (genes listed for only part of it):
Step 1: L-Glutamate <=> N-Acetyl-L-glutamate. Reaction R00259. No gene is listed for this step.
Step 2: N-Acetyl-L-glutamate <=> N-Acetyl-L-glutamate 5-phosphate. ATP + N-Acetyl-L-glutamate <=> ADP + N-Acetyl-L-glutamate 5-phosphate (R02649, EC 2.7.2.8). Catalysed by acetylglutamate kinase: argB (K9M53_11760).
Step 3: N-Acetyl-L-glutamate 5-phosphate <=> N-Acetyl-L-glutamate 5-semialdehyde. N-Acetyl-L-glutamate 5-semialdehyde + Orthophosphate + NADP+ <=> N-Acetyl-L-glutamate 5-phosphate + NADPH + H+ (R03443, EC 1.2.1.38). Catalysed by N-acetyl-gamma-glutamyl-phosphate reductase: argC (K9M53_11775).
Step 4: N-Acetyl-L-glutamate 5-semialdehyde <=> N-Acetylornithine. N-Acetylornithine + 2-Oxoglutarate <=> N-Acetyl-L-glutamate 5-semialdehyde + L-Glutamate (R02283, EC 2.6.1.11). Catalysed by acetylornithine/N-succinyldiaminopimelate aminotransferase: K9M53_11770.
Step 5: N-Acetylornithine + Carbamoyl phosphate <=> N-Acetyl-L-citrulline. Reaction R07245. No gene is listed for this step.
Step 6: N-Acetyl-L-citrulline <=> L-Citrulline. N-Acetyl-L-citrulline + H2O <=> Acetate + L-Citrulline (R09107, EC 3.5.1.16). Catalysed by acetylornithine deacetylase: K9M53_11755.
Step 7: L-Citrulline + L-Aspartate <=> N-(L-Arginino)succinate. ATP + L-Citrulline + L-Aspartate <=> AMP + Diphosphate + N-(L-Arginino)succinate (R01954, EC 6.3.4.5). Catalysed by argininosuccinate synthase: argG (K9M53_11780).
Step 8: N-(L-Arginino)succinate <=> L-Arginine + Fumarate. N-(L-Arginino)succinate <=> Fumarate + L-Arginine (R01086, EC 4.3.2.1). Catalysed by argininosuccinate lyase: argH (K9M53_11750).

Reaction sequence 48 (genes listed for only part of it):
Step 1: GTP <=> Formamidopyrimidine nucleoside triphosphate. Reaction R00428 (folE), as in step 1 of reaction sequence 40.
Step 2: Formamidopyrimidine nucleoside triphosphate <=> 2,5-Diaminopyrimidine nucleoside triphosphate. Reaction R05046 (folE), as in step 2 of reaction sequence 40.
Step 3: 2,5-Diaminopyrimidine nucleoside triphosphate <=> 2,5-Diamino-6-(5'-triphosphoryl-3',4'-trihydroxy-2'-oxopentyl)-amino-4-oxopyrimidine. Reaction R05048 (folE), as in step 3 of reaction sequence 40.
Step 4: 2,5-Diamino-6-(5'-triphosphoryl-3',4'-trihydroxy-2'-oxopentyl)-amino-4-oxopyrimidine <=> 7,8-Dihydroneopterin 3'-triphosphate. Reaction R04639 (folE), as in step 4 of reaction sequence 40.
Step 5: 7,8-Dihydroneopterin 3'-triphosphate <=> 6-Carboxy-5,6,7,8-tetrahydropterin. 7,8-Dihydroneopterin 3'-triphosphate + H2O <=> 6-Carboxy-5,6,7,8-tetrahydropterin + Acetaldehyde + Triphosphate (R09959, EC 4.1.2.50). Catalysed by 6-pyruvoyltetrahydropterin/6-carboxytetrahydropterin synthase: K9M53_09020.
Step 6: 6-Carboxy-5,6,7,8-tetrahydropterin <=> 7-Carboxy-7-carbaguanine. 6-Carboxy-5,6,7,8-tetrahydropterin <=> 7-Carboxy-7-carbaguanine + Ammonia (R10002, EC 4.3.99.3). Catalysed by 7-carboxy-7-deazaguanine synthase: K9M53_14230.
Step 7: 7-Carboxy-7-carbaguanine <=> 7-Cyano-7-carbaguanine. Reaction R09978. No gene is listed for this step.
Step 8: 7-Cyano-7-carbaguanine <=> 7-Aminomethyl-7-carbaguanine. Reaction R07605. No gene is listed for this step.

Reaction sequence 49 (genes listed for only part of it):
Step 1: Phosphoenolpyruvate + D-Erythrose 4-phosphate <=> 2-Dehydro-3-deoxy-D-arabino-heptonate 7-phosphate. Reaction R01826. No gene is listed for this step.
Step 2: 2-Dehydro-3-deoxy-D-arabino-heptonate 7-phosphate <=> 3-Dehydroquinate. 2-Dehydro-3-deoxy-D-arabino-heptonate 7-phosphate <=> 3-Dehydroquinate + Orthophosphate (R03083, EC 4.2.3.4). Catalysed by 3-dehydroquinate synthase: aroB (K9M53_07500).
Step 3: 3-Dehydroquinate <=> 3-Dehydroshikimate. 3-Dehydroquinate <=> 3-Dehydroshikimate + H2O (R03084, EC 4.2.1.10). Catalysed by 3-dehydroquinate dehydratase II: K9M53_04375.
Step 4: 3-Dehydroshikimate <=> Shikimate. Reaction R02413. No gene is listed for this step.
Step 5: Shikimate <=> Shikimate 3-phosphate. ATP + Shikimate <=> ADP + Shikimate 3-phosphate (R02412, EC 2.7.1.71). Catalysed by shikimate kinase: K9M53_04380.
Step 6: Shikimate 3-phosphate <=> 5-O-(1-Carboxyvinyl)-3-phosphoshikimate. Phosphoenolpyruvate + Shikimate 3-phosphate <=> Orthophosphate + 5-O-(1-Carboxyvinyl)-3-phosphoshikimate (R03460, EC 2.5.1.19). Catalysed by 3-phosphoshikimate 1-carboxyvinyltransferase: aroA (K9M53_07505).
Step 7: 5-O-(1-Carboxyvinyl)-3-phosphoshikimate <=> Chorismate. 5-O-(1-Carboxyvinyl)-3-phosphoshikimate <=> Chorismate + Orthophosphate (R01714, EC 4.2.3.5). Catalysed by chorismate synthase: K9M53_07510.

Reaction sequence 50 (genes listed for only part of it):
Step 1: UDP <=> dUDP. Reaction R02018 (K9M53_13155, K9M53_14435, K9M53_13150), as in step 7 of reaction sequence 11.
Step 2: dUDP <=> dUTP. Reaction R02331 (K9M53_10000), as in step 8 of reaction sequence 11.
Step 3: dUTP <=> dUMP. dUTP + H2O <=> dUMP + Diphosphate (R02100, EC 3.6.1.23). Catalysed by dUTP diphosphatase: dut (K9M53_12550).
Step 4: dUMP <=> dTMP. dUMP + 5,10-Methylenetetrahydrofolate <=> Dihydrofolate + dTMP (R02101, EC 2.1.1.45). Catalysed by thymidylate synthase: K9M53_01770.
Step 5: dTMP <=> dTDP. Reaction R02094. No gene is listed for this step.
Step 6: dTDP <=> dTTP. ATP + dTDP <=> ADP + dTTP (R02093, EC 2.7.4.6). Catalysed by nucleoside-diphosphate kinase: K9M53_10000.

Reaction sequence 51 (genes listed for only part of it):
Step 1: Chorismate <=> 3-[(1-Carboxyvinyl)oxy]benzoate. Chorismate <=> 3-[(1-Carboxyvinyl)oxy]benzoate + H2O (R10666, EC 4.2.1.151). Catalysed by chorismate dehydratase: K9M53_05420.
Step 2: 3-[(1-Carboxyvinyl)oxy]benzoate <=> 6-Amino-6-deoxyfutalosine. S-Adenosyl-L-methionine + 3-[(1-Carboxyvinyl)oxy]benzoate + H2O <=> 6-Amino-6-deoxyfutalosine + L-Methionine + HCO3- (R10667, EC 2.5.1.120). Catalysed by aminodeoxyfutalosine synthase: mqnE (K9M53_07335).
Step 3: 6-Amino-6-deoxyfutalosine <=> Futalosine. Reaction R10695. No gene is listed for this step.
Step 4: Futalosine <=> Dehypoxanthine futalosine. Futalosine + H2O <=> Dehypoxanthine futalosine + Hypoxanthine (R08587, EC 3.2.2.26). Catalysed by futalosine hydrolase: mqnB (K9M53_09025).
Step 5: Dehypoxanthine futalosine <=> Cyclic dehypoxanthine futalosine. Dehypoxanthine futalosine + S-Adenosyl-L-methionine <=> Cyclic dehypoxanthine futalosine + 5'-Deoxyadenosine + L-Methionine (R08588, EC 1.21.98.1). Catalysed by cyclic dehypoxanthinyl futalosine synthase: mqnC (K9M53_00310).
Step 6: Cyclic dehypoxanthine futalosine <=> 1,4-Dihydroxy-6-naphthoate. Cyclic dehypoxanthine futalosine <=> 1,4-Dihydroxy-6-naphthoate + Glycerone (R08589, EC 4.1.99.29). Catalysed by 5,8-dihydroxy-2-naphthoate synthase: K9M53_09030.

Name of this pathway: Metabolic pathways - Ferruginibacter albus
KEGG pathway fei01100
